# Cationic antimicrobial peptide (CAMP) resistance - Synechococcus elongatus UTEX 2973
KEGG pathway syu01503
Organism: Synechococcus elongatus UTEX 2973 (Prokaryotes > Bacteria > Cyanobacteriota > Synechococcus)
The steps and any description are KEGG's general ones. This genome's genes are matched to them by orthology.
Class: Human Diseases > Drug resistance: antimicrobial

[Interactions and regulation (reference wiring, genes placed by orthology)]
  M744_12060 [lpxA]/M744_04405 [lpxA] activates KDO2-lipid A.

[Genes]
  M744_04465: N-acetylmuramoyl-L-alanine amidase [K01448; EC 3.5.1.28]
  M744_13215: N-acetylmuramoyl-L-alanine amidase [K01448; EC 3.5.1.28]
  M744_05700: N-acetylmuramoyl-L-alanine amidase [K01448; EC 3.5.1.28]
  M744_12060: UDP-N-acetylglucosamine acyltransferase [K00677; EC 2.3.1.129]
  M744_04405: UDP-N-acetylglucosamine acyltransferase [K00677; EC 2.3.1.129]
  M744_12630: hypothetical protein [K14205; EC 2.3.2.3]
